A KEGG organism pathway
Organism: Pantoea sp. PSNIH1 (Prokaryotes > Bacteria > Enterobacteria > Pantoea)
The steps and any description are KEGG's general ones. This genome's genes are matched to them by orthology.

Reactions:
5-Fluoromuconolactone => 2-Maleylacetate. 5-Fluoromuconolactone + H2O <=> 2-Maleylacetate + Hydrofluoric acid (R08120, EC 3.1.1.45). Catalysed by carboxymethylenebutenolidase: PSNIH1_06475.
4-Fluoromuconolactone => 2-Maleylacetate. 4-Fluoromuconolactone + H2O <=> 2-Maleylacetate + Hydrofluoric acid (R08121, EC 3.1.1.45). Catalysed by carboxymethylenebutenolidase: PSNIH1_06475.

The pathway described above: Fluorobenzoate degradation - Pantoea sp. PSNIH1
KEGG pathway pant00364
Class: Metabolism > Xenobiotics biodegradation and metabolism
